Nitrotoluene degradation in Bacillus amyloliquefaciens XH7
Subsystem of Path2Models BMID000000140388, a genome-scale metabolic model of Bacillus amyloliquefaciens XH7. It holds 1 reaction and 1 gene.
The model assigns no subsystems; reactions are grouped by the KEGG pathway of their KEGG reaction, so a group may be only a fragment of its pathway. Arrows are two-way because the pipeline did not curate directions.

1. R08034, EC 1.12.7.2, 1.12.99.6, 1.2.7.1, 1.2.7.4, 1.2.99.2, 2.1.1.245
   2,4-Diamino-6-nitrotoluene <-> 2,4-Diamino-6-hydroxylaminotoluene  (intracellular)
   Genes: BAXH7_04137